Bacterial secretion system - Corynebacterium diphtheriae CDCE 8392
KEGG pathway cdd03070
Organism: Corynebacterium diphtheriae CDCE 8392 (Prokaryotes > Bacteria > Actinomycetota > Corynebacterium)
Genes are placed on KEGG's reference pathway by orthology. The organism may not use every step.
Class: Environmental Information Processing > Membrane transport

Gram-negative bacteria secrete a wide range of proteins whose functions include biogenesis of organelles, such as pilli and flagella, nutrient acquisition, virulence, and efflux of drugs and other toxins. Six distinct secretion systems have been shown to mediate protein export through the inner and outer membranes of Gram-negative bacteria. These pathways are highly conserved throughout the Gram-negative bacterial species. In Gram-positive bacteria, secreted proteins are commonly translocated across the single membrane by the Sec pathway or the two-arginine (Tat) pathway.

Genes
secD (CDCE8392_1271): preprotein translocase subunit SecD [K03072]
secF (CDCE8392_1270): preprotein translocase subunit SecF [K03074]
secE (CDCE8392_0381): preprotein translocase subunit SecE [K03073]
secG (CDCE8392_1210): preprotein translocase subunit SecG [K03075]
secY (CDCE8392_0485): preprotein translocase subunit SecY [K03076]
CDCE8392_1272: hypothetical protein [K03210]
CDCE8392_2163: putative membrane protein [K03217]
CDCE8392_2268: putative inner membrane protein translocase component YidC [K03217]
secA1 (CDCE8392_0647): preprotein translocase subunit SecA [K03070; EC 7.4.2.8]
secA2 (CDCE8392_1103): preprotein translocase subunit SecA [K03070; EC 7.4.2.8]
ftsY (CDCE8392_1446): cell division protein FtsY [K03110]
srp (CDCE8392_1442): signal recognition particle protein [K03106; EC 3.6.5.4]
tatA (CDCE8392_1143): twin arginine translocase protein [K03116]
tatB (CDCE8392_0901): twin arginine translocase protein [K03117]
tatC (CDCE8392_1142): twin arginine translocase protein [K03118]
